Metabolic pathways - Clostridium botulinum A Hall (part 2 of 5)
KEGG pathway cbh01100
Organism: Clostridium botulinum A Hall (Prokaryotes > Bacteria > Clostridia > Clostridium)
The steps and any description are KEGG's general ones. This genome's genes are matched to them by orthology.
Only part of this genome's gene assignments is listed here.

Arginine biosynthesis, ornithine => arginine (module M00844, complete in this genome)
Step 2: L-Citrulline + L-Aspartate <=> N-(L-Arginino)succinate. ATP + L-Citrulline + L-Aspartate <=> AMP + Diphosphate + N-(L-Arginino)succinate (R01954, EC 6.3.4.5). Catalysed by argininosuccinate synthase: argG (CLC_2544).
Step 3: N-(L-Arginino)succinate <=> L-Arginine + Fumarate. N-(L-Arginino)succinate <=> Fumarate + L-Arginine (R01086, EC 4.3.2.1). Catalysed by argininosuccinate lyase: argH (CLC_2543).

Cysteine biosynthesis, serine => cysteine (module M00021, complete in this genome)
Step 1: L-Serine <=> O-Acetyl-L-serine. L-Serine + Acetyl-CoA <=> O-Acetyl-L-serine + CoA (R00586, EC 2.3.1.30). Catalysed by serine O-acetyltransferase: cysE (CLC_0262).
Step 2: O-Acetyl-L-serine + Hydrogen sulfide <=> L-Cysteine. O-Acetyl-L-serine + Hydrogen sulfide <=> L-Cysteine + Acetate (R00897, EC 2.5.1.47). Catalysed by cysteine synthase: cysK-1 (CLC_0261), CLC_0780, cysK-2 (CLC_1222).

GABA biosynthesis, eukaryotes, putrescine => GABA (module M00135, complete in this genome)
Step 1: Putrescine <=> N-Acetylputrescine. Reaction R01156.
Step 2: N-Acetylputrescine <=> N4-Acetylaminobutanal. N-Acetylputrescine + H2O + Oxygen <=> N4-Acetylaminobutanal + Ammonia + Hydrogen peroxide (R04025, EC 1.4.3.4). Catalysed by monoamine oxidase: CLC_1239.
Step 3: N4-Acetylaminobutanal <=> 4-Acetamidobutanoate. N4-Acetylaminobutanal + NAD+ + H2O <=> 4-Acetamidobutanoate + NADH + H+ (R05050, EC 1.2.1.3). Catalysed by aldehyde dehydrogenase (NAD+): CLC_1151.
Step 4: 4-Acetamidobutanoate <=> 4-Aminobutanoate. Reaction R01987.

Phosphate acetyltransferase-acetate kinase pathway, acetyl-CoA => acetate (module M00579, complete in this genome)
Step 1: Acetyl-CoA <=> Acetyl phosphate. Acetyl-CoA + Orthophosphate <=> CoA + Acetyl phosphate (R00230, EC 2.3.1.8). Catalysed by phosphate acetyltransferase: pta (CLC_2309); putative phosphotransacetylase: CLC_2049.
Step 2: Acetyl phosphate <=> Acetate. ATP + Acetate <=> ADP + Acetyl phosphate (R00315, EC 2.7.2.1). Catalysed by acetate kinase: ackA (CLC_2308).

UDP-Galf biosynthesis, UDP-Glc => UDP-Galf (module M01004, complete in this genome)
Step 1: UDP-glucose <=> UDP-alpha-D-galactose (R00291, EC 5.1.3.2). Catalysed by UDP-glucose 4-epimerase: CLC_2043, CLC_2552, galE (CLC_2653).
Step 2: UDP-alpha-D-galactose <=> UDP-alpha-D-galactofuranose (R00505, EC 5.4.99.9). Catalysed by UDP-galactopyranose mutase: glf (CLC_2558).

Reductive pentose phosphate cycle (Calvin cycle) (module M00165, partly present)
Step 1: CO2 + D-Ribulose 1,5-bisphosphate <=> 3-Phospho-D-glycerate. Reaction R00024.
Step 2: 3-Phospho-D-glycerate <=> 3-Phospho-D-glyceroyl phosphate. Reaction R01512 (pgk), as in step 7 of module M00001.
Step 3: 3-Phospho-D-glyceroyl phosphate <=> D-Glyceraldehyde 3-phosphate. Reaction R01061 (gap-1, gap-2), as in step 6 of module M00001. Alternatively: Reaction R01063 (gap-2), as in step 6 of module M00001.
Step 4: D-Glyceraldehyde 3-phosphate <=> Glycerone phosphate. Reaction R01015 (tpiA), as in step 5 of module M00001.
Step 5: D-Glyceraldehyde 3-phosphate + Glycerone phosphate <=> D-Fructose 1,6-bisphosphate. Reaction R01068 (fba), as in step 4 of module M00001.
Step 6: D-Fructose 1,6-bisphosphate <=> D-Fructose 6-phosphate. D-Fructose 1,6-bisphosphate + H2O <=> D-Fructose 6-phosphate + Orthophosphate (R00762, EC 3.1.3.11). Catalysed by fructose-1,6-bisphosphatase II: glpX (CLC_2489); fructose-1,6-bisphosphatase III: CLC_0589.
Step 7: D-Fructose 6-phosphate + D-Glyceraldehyde 3-phosphate <=> D-Erythrose 4-phosphate + D-Xylulose 5-phosphate. Reaction R01067 (CLC_3337, CLC_3338), as in step 1 of module M00007.
Step 8: D-Erythrose 4-phosphate + Glycerone phosphate <=> Sedoheptulose 1,7-bisphosphate. Sedoheptulose 1,7-bisphosphate <=> Glycerone phosphate + D-Erythrose 4-phosphate (R01829, EC 4.1.2.13). Catalysed by fructose-bisphosphate aldolase, class II: fba.
Step 9: From the product of step 7: D-Erythrose 4-phosphate + D-Fructose 6-phosphate <=> Sedoheptulose 7-phosphate + D-Glyceraldehyde 3-phosphate. Reaction R08575 (CLC_1331, CLC_2097), as in step 2 of module M00007.
Step 10: From the product of step 8: Sedoheptulose 1,7-bisphosphate <=> Sedoheptulose 7-phosphate. Reaction R01845.
Step 11: Sedoheptulose 7-phosphate + D-Glyceraldehyde 3-phosphate <=> D-Ribose 5-phosphate + D-Xylulose 5-phosphate. Reaction R01641 (CLC_3337, CLC_3338), as in step 3 of module M00007.
Step 12: D-Ribose 5-phosphate <=> D-Ribulose 5-phosphate. Reaction R01056 (rpiB), as in step 5 of module M00007.
Step 13: From the product of step 11: D-Xylulose 5-phosphate <=> D-Ribulose 5-phosphate. Reaction R01529 (rpe), as in step 4 of module M00007.
Step 14: D-Ribulose 5-phosphate <=> D-Ribulose 1,5-bisphosphate. Reaction R01523.

De novo purine biosynthesis, PRPP + glutamine => IMP (module M00048, partly present)
Step 1: 5-Phospho-alpha-D-ribose 1-diphosphate + L-Glutamine <=> 5-Phosphoribosylamine. 5-Phosphoribosylamine + Diphosphate + L-Glutamate <=> L-Glutamine + 5-Phospho-alpha-D-ribose 1-diphosphate + H2O (R01072, EC 2.4.2.14). Catalysed by amidophosphoribosyltransferase: purF-1 (CLC_2774), purF-2 (CLC_2808).
Step 2: 5-Phosphoribosylamine <=> 5'-Phosphoribosylglycinamide. ATP + 5-Phosphoribosylamine + Glycine <=> ADP + Orthophosphate + 5'-Phosphoribosylglycinamide (R04144, EC 6.3.4.13). Catalysed by phosphoribosylamine---glycine ligase: purD (CLC_2770).
Step 3: 5'-Phosphoribosylglycinamide <=> 5'-Phosphoribosyl-N-formylglycinamide. 10-Formyltetrahydrofolate + 5'-Phosphoribosylglycinamide <=> Tetrahydrofolate + 5'-Phosphoribosyl-N-formylglycinamide (R04325, EC 2.1.2.2). Catalysed by phosphoribosylglycinamide formyltransferase 1: purN (CLC_2772).
Step 4: 5'-Phosphoribosyl-N-formylglycinamide <=> 2-(Formamido)-N1-(5'-phosphoribosyl)acetamidine. ATP + 5'-Phosphoribosyl-N-formylglycinamide + L-Glutamine + H2O <=> ADP + Orthophosphate + 2-(Formamido)-N1-(5'-phosphoribosyl)acetamidine + L-Glutamate (R04463, EC 6.3.5.3). Catalysed by phosphoribosylformylglycinamidine synthase: CLC_2452.
Step 5: 2-(Formamido)-N1-(5'-phosphoribosyl)acetamidine <=> Aminoimidazole ribotide. ATP + 2-(Formamido)-N1-(5'-phosphoribosyl)acetamidine <=> ADP + Orthophosphate + Aminoimidazole ribotide (R04208, EC 6.3.3.1). Catalysed by phosphoribosylformylglycinamidine cyclo-ligase: purM (CLC_2773).
Step 6: Aminoimidazole ribotide <=> 5-Carboxyamino-1-(5-phospho-D-ribosyl)imidazole. Reaction R07404.
Step 7: 5-Carboxyamino-1-(5-phospho-D-ribosyl)imidazole <=> 1-(5-Phospho-D-ribosyl)-5-amino-4-imidazolecarboxylate (R07405, EC 5.4.99.18). Catalysed by 5-(carboxyamino)imidazole ribonucleotide mutase: purE (CLC_2776).
Step 8: 1-(5-Phospho-D-ribosyl)-5-amino-4-imidazolecarboxylate <=> 1-(5'-Phosphoribosyl)-5-amino-4-(N-succinocarboxamide)-imidazole. ATP + 1-(5-Phospho-D-ribosyl)-5-amino-4-imidazolecarboxylate + L-Aspartate <=> ADP + Orthophosphate + 1-(5'-Phosphoribosyl)-5-amino-4-(N-succinocarboxamide)-imidazole (R04591, EC 6.3.2.6). Catalysed by phosphoribosylaminoimidazole-succinocarboxamide synthase: purC (CLC_2775).
Step 9: 1-(5'-Phosphoribosyl)-5-amino-4-(N-succinocarboxamide)-imidazole <=> 1-(5'-Phosphoribosyl)-5-amino-4-imidazolecarboxamide. 1-(5'-Phosphoribosyl)-5-amino-4-(N-succinocarboxamide)-imidazole <=> Fumarate + 1-(5'-Phosphoribosyl)-5-amino-4-imidazolecarboxamide (R04559, EC 4.3.2.2). Catalysed by adenylosuccinate lyase: purB (CLC_2242).
Step 10: 1-(5'-Phosphoribosyl)-5-amino-4-imidazolecarboxamide <=> 1-(5'-Phosphoribosyl)-5-formamido-4-imidazolecarboxamide. 10-Formyltetrahydrofolate + 1-(5'-Phosphoribosyl)-5-amino-4-imidazolecarboxamide <=> Tetrahydrofolate + 1-(5'-Phosphoribosyl)-5-formamido-4-imidazolecarboxamide (R04560, EC 2.1.2.3). Catalysed by phosphoribosylaminoimidazolecarboxamide formyltransferase / IMP cyclohydrolase: purH (CLC_2771).
Step 11: 1-(5'-Phosphoribosyl)-5-formamido-4-imidazolecarboxamide <=> IMP. IMP + H2O <=> 1-(5'-Phosphoribosyl)-5-formamido-4-imidazolecarboxamide (R01127, EC 3.5.4.10). Catalysed by phosphoribosylaminoimidazolecarboxamide formyltransferase / IMP cyclohydrolase: purH.

Tetrahydrofolate biosynthesis, GTP => THF (module M00126, partly present)
Step 1: GTP <=> Formamidopyrimidine nucleoside triphosphate. GTP + H2O <=> Formamidopyrimidine nucleoside triphosphate (R00428, EC 3.5.4.16). Catalysed by GTP cyclohydrolase IA: folE (CLC_1588).
Step 2: Formamidopyrimidine nucleoside triphosphate <=> 2,5-Diaminopyrimidine nucleoside triphosphate. Formamidopyrimidine nucleoside triphosphate + H2O <=> 2,5-Diaminopyrimidine nucleoside triphosphate + Formate (R05046, EC 3.5.4.16). Catalysed by GTP cyclohydrolase IA: folE.
Step 3: 2,5-Diaminopyrimidine nucleoside triphosphate <=> 2,5-Diamino-6-(5'-triphosphoryl-3',4'-trihydroxy-2'-oxopentyl)-amino-4-oxopyrimidine (R05048, EC 3.5.4.16). Catalysed by GTP cyclohydrolase IA: folE.
Step 4: 2,5-Diamino-6-(5'-triphosphoryl-3',4'-trihydroxy-2'-oxopentyl)-amino-4-oxopyrimidine <=> 7,8-Dihydroneopterin 3'-triphosphate. 7,8-Dihydroneopterin 3'-triphosphate + H2O <=> 2,5-Diamino-6-(5'-triphosphoryl-3',4'-trihydroxy-2'-oxopentyl)-amino-4-oxopyrimidine (R04639, EC 3.5.4.16). Catalysed by GTP cyclohydrolase IA: folE.
Step 5: 7,8-Dihydroneopterin 3'-triphosphate <=> Dihydroneopterin phosphate. Reaction R04638.
Step 6: Dihydroneopterin phosphate <=> 7,8-Dihydroneopterin. Reaction R04621.
Step 7: 7,8-Dihydroneopterin <=> 6-(Hydroxymethyl)-7,8-dihydropterin. 7,8-Dihydroneopterin <=> Glycolaldehyde + 6-(Hydroxymethyl)-7,8-dihydropterin (R03504, EC 4.1.2.25). Catalysed by dihydroneopterin aldolase / 2-amino-4-hydroxy-6-hydroxymethyldihydropteridine diphosphokinase: folK (CLC_0885).
Step 8: 6-(Hydroxymethyl)-7,8-dihydropterin <=> 6-Hydroxymethyl-7,8-dihydropterin diphosphate. ATP + 6-(Hydroxymethyl)-7,8-dihydropterin <=> AMP + 6-Hydroxymethyl-7,8-dihydropterin diphosphate (R03503, EC 2.7.6.3). Catalysed by 2-amino-4-hydroxy-6-hydroxymethyldihydropteridine diphosphokinase: folK.
Step 9: From the product of step 7: 6-(Hydroxymethyl)-7,8-dihydropterin <=> Dihydropteroate. 6-(Hydroxymethyl)-7,8-dihydropterin + 4-Aminobenzoate <=> Dihydropteroate + H2O (R03066, EC 2.5.1.15). Catalysed by dihydropteroate synthase: folP (CLC_0883).
Step 10: From the product of step 8: 6-Hydroxymethyl-7,8-dihydropterin diphosphate <=> Dihydropteroate. 6-Hydroxymethyl-7,8-dihydropterin diphosphate + 4-Aminobenzoate <=> Diphosphate + Dihydropteroate (R03067, EC 2.5.1.15). Catalysed by dihydropteroate synthase: folP.
Step 11: Dihydropteroate <=> Dihydrofolate. ATP + Dihydropteroate + L-Glutamate <=> ADP + Orthophosphate + Dihydrofolate (R02237, EC 6.3.2.12, 6.3.2.17). Catalysed by dihydrofolate synthase / folylpolyglutamate synthase: folC (CLC_3072).
Step 12: Dihydrofolate <=> Tetrahydrofolate. Reaction R00936 or R00939.

Lysine biosynthesis, succinyl-DAP pathway, aspartate => lysine (module M00016, partly present)
Step 1: L-Aspartate <=> 4-Phospho-L-aspartate. Reaction R00480 (CLC_1666, dapG, lysC), as in step 1 of module M00018.
Step 2: 4-Phospho-L-aspartate <=> L-Aspartate 4-semialdehyde. Reaction R02291 (asd), as in step 2 of module M00018.
Step 3: L-Aspartate 4-semialdehyde <=> (2S,4S)-4-Hydroxy-2,3,4,5-tetrahydrodipicolinate. L-Aspartate 4-semialdehyde + Pyruvate <=> (2S,4S)-4-Hydroxy-2,3,4,5-tetrahydrodipicolinate + H2O (R10147, EC 4.3.3.7). Catalysed by 4-hydroxy-tetrahydrodipicolinate synthase: dapA (CLC_3062).
Step 4: (2S,4S)-4-Hydroxy-2,3,4,5-tetrahydrodipicolinate <=> 2,3,4,5-Tetrahydrodipicolinate. 2,3,4,5-Tetrahydrodipicolinate + NAD+ + H2O <=> (2S,4S)-4-Hydroxy-2,3,4,5-tetrahydrodipicolinate + NADH + H+ (R04198, EC 1.17.1.8). Catalysed by 4-hydroxy-tetrahydrodipicolinate reductase: dapB-1 (CLC_0847), dapB-2 (CLC_3063). Alternatively: 2,3,4,5-Tetrahydrodipicolinate + NADP+ + H2O <=> (2S,4S)-4-Hydroxy-2,3,4,5-tetrahydrodipicolinate + NADPH + H+ (R04199, EC 1.17.1.8). Catalysed by 4-hydroxy-tetrahydrodipicolinate reductase: dapB-1, dapB-2.
Step 5: 2,3,4,5-Tetrahydrodipicolinate <=> N-Succinyl-2-L-amino-6-oxoheptanedioate. Succinyl-CoA + 2,3,4,5-Tetrahydrodipicolinate + H2O <=> CoA + N-Succinyl-2-L-amino-6-oxoheptanedioate (R04365, EC 2.3.1.117). Catalysed by 2,3,4,5-tetrahydropyridine-2,6-dicarboxylate N-succinyltransferase: CLC_3065.
Step 6: N-Succinyl-2-L-amino-6-oxoheptanedioate <=> N-Succinyl-LL-2,6-diaminoheptanedioate. Reaction R04475.
Step 7: N-Succinyl-LL-2,6-diaminoheptanedioate <=> LL-2,6-Diaminoheptanedioate. N-Succinyl-LL-2,6-diaminoheptanedioate + H2O <=> Succinate + LL-2,6-Diaminoheptanedioate (R02734, EC 3.5.1.18). Catalysed by succinyl-diaminopimelate desuccinylase: CLC_3288.
Step 8: LL-2,6-Diaminoheptanedioate <=> meso-2,6-Diaminoheptanedioate (R02735, EC 5.1.1.7). Catalysed by diaminopimelate epimerase: dapF (CLC_1856).
Step 9: meso-2,6-Diaminoheptanedioate <=> L-Lysine. meso-2,6-Diaminoheptanedioate <=> L-Lysine + CO2 (R00451, EC 4.1.1.20). Catalysed by diaminopimelate decarboxylase: lysA (CLC_3281).

Cobalamin biosynthesis, cobyrinate a,c-diamide => cobalamin (module M00122, partly present)
Step 1: Cob(II)yrinate a,c diamide <=> Adenosyl cobyrinate a,c diamide. 2 ATP + 2 Cob(II)yrinate a,c diamide + [Reduced NADPH---hemoprotein reductase] <=> 2 Triphosphate + 2 Adenosyl cobyrinate a,c diamide + [Oxidized NADPH---hemoprotein reductase] (R12184, EC 2.5.1.17). Catalysed by cob(I)alamin adenosyltransferase: cobO (CLC_1010).
Step 2: Adenosyl cobyrinate a,c diamide <=> Adenosyl cobyrinate hexaamide. Adenosyl cobyrinate a,c diamide + 4 L-Glutamine + 4 ATP + 4 H2O <=> Adenosyl cobyrinate hexaamide + 4 L-Glutamate + 4 Orthophosphate + 4 ADP (R05225, EC 6.3.5.10). Catalysed by adenosylcobyric acid synthase: cobQ (CLC_0968).
Step 3: Adenosyl cobyrinate hexaamide <=> Adenosyl cobinamide. ATP + Adenosyl cobyrinate hexaamide + (R)-1-Aminopropan-2-ol <=> ADP + Orthophosphate + Adenosyl cobinamide (R07302, EC 6.3.1.10). Catalysed by adenosylcobinamide-phosphate synthase: cobD (CLC_0969).
Step 4: Adenosyl cobinamide <=> Adenosyl cobinamide phosphate. Adenosyl cobinamide + ATP <=> Adenosyl cobinamide phosphate + ADP (R05221, EC 2.7.1.156). Catalysed by adenosylcobinamide kinase / adenosylcobinamide-phosphate guanylyltransferase: cobU (CLC_0964). Alternatively: Adenosyl cobinamide + GTP <=> Adenosyl cobinamide phosphate + GDP (R06558, EC 2.7.1.156). Catalysed by adenosylcobinamide kinase / adenosylcobinamide-phosphate guanylyltransferase: cobU.
  Alternative to steps 3-4: Adenosyl cobyrinate hexaamide <=> Adenosyl cobinamide phosphate. Adenosyl cobyrinate hexaamide + D-1-Aminopropan-2-ol O-phosphate + ATP <=> Adenosyl cobinamide phosphate + ADP + Orthophosphate (R06529, EC 6.3.1.10). Catalysed by adenosylcobinamide-phosphate synthase: cobD.
Step 5: Adenosyl cobinamide phosphate <=> Adenosine-GDP-cobinamide. Adenosyl cobinamide phosphate + GTP <=> Adenosine-GDP-cobinamide + Diphosphate (R05222, EC 2.7.7.62). Catalysed by adenosylcobinamide kinase / adenosylcobinamide-phosphate guanylyltransferase: cobU.
Step 6: New starting compound: Dimethylbenzimidazole <=> N1-(5-Phospho-alpha-D-ribosyl)-5,6-dimethylbenzimidazole. Reaction R04148.
Step 7: N1-(5-Phospho-alpha-D-ribosyl)-5,6-dimethylbenzimidazole <=> alpha-Ribazole. N1-(5-Phospho-alpha-D-ribosyl)-5,6-dimethylbenzimidazole + H2O <=> alpha-Ribazole + Orthophosphate (R04594, EC 3.1.3.73). Catalysed by alpha-ribazole phosphatase: cobC (CLC_0874).
Step 8: Adenosine-GDP-cobinamide + alpha-Ribazole <=> Cobamide coenzyme. Cobamide coenzyme + GMP <=> Adenosine-GDP-cobinamide + alpha-Ribazole (R05223, EC 2.7.8.26). Catalysed by adenosylcobinamide-GDP ribazoletransferase: cobS (CLC_0876).

Riboflavin biosynthesis, plants and bacteria, GTP => riboflavin/FMN/FAD (module M00125, partly present)
Step 1: GTP <=> 2,5-Diamino-6-(5-phospho-D-ribosylamino)pyrimidin-4(3H)-one. GTP + 4 H2O <=> Formate + 2,5-Diamino-6-(5-phospho-D-ribosylamino)pyrimidin-4(3H)-one + 2 Orthophosphate (R00425, EC 3.5.4.25). Catalysed by 3,4-dihydroxy 2-butanone 4-phosphate synthase / GTP cyclohydrolase II: ribAB (CLC_2763).
Step 2: 2,5-Diamino-6-(5-phospho-D-ribosylamino)pyrimidin-4(3H)-one <=> 5-Amino-6-(5'-phosphoribosylamino)uracil. 2,5-Diamino-6-(5-phospho-D-ribosylamino)pyrimidin-4(3H)-one + H2O <=> 5-Amino-6-(5'-phosphoribosylamino)uracil + Ammonia (R03459, EC 3.5.4.26). Catalysed by diaminohydroxyphosphoribosylaminopyrimidine deaminase / 5-amino-6-(5-phosphoribosylamino)uracil reductase: ribD (CLC_2765).
Step 3: 5-Amino-6-(5'-phosphoribosylamino)uracil <=> 5-Amino-6-(5'-phospho-D-ribitylamino)uracil. 5-Amino-6-(5'-phospho-D-ribitylamino)uracil + NADP+ <=> 5-Amino-6-(5'-phosphoribosylamino)uracil + NADPH + H+ (R03458, EC 1.1.1.193). Catalysed by diaminohydroxyphosphoribosylaminopyrimidine deaminase / 5-amino-6-(5-phosphoribosylamino)uracil reductase: ribD.
Step 4: 5-Amino-6-(5'-phospho-D-ribitylamino)uracil <=> 5-Amino-6-(1-D-ribitylamino)uracil. Reaction R07280.
Step 5: New starting compound: D-Ribulose 5-phosphate <=> L-3,4-Dihydroxybutan-2-one 4-phosphate. D-Ribulose 5-phosphate <=> L-3,4-Dihydroxybutan-2-one 4-phosphate + Formate (R07281, EC 4.1.99.12). Catalysed by 3,4-dihydroxy 2-butanone 4-phosphate synthase: ribB (CLC_2815); 3,4-dihydroxy 2-butanone 4-phosphate synthase / GTP cyclohydrolase II: ribAB.
Step 6: 5-Amino-6-(1-D-ribitylamino)uracil + L-3,4-Dihydroxybutan-2-one 4-phosphate <=> 6,7-Dimethyl-8-(D-ribityl)lumazine. 5-Amino-6-(1-D-ribitylamino)uracil + L-3,4-Dihydroxybutan-2-one 4-phosphate <=> 6,7-Dimethyl-8-(D-ribityl)lumazine + 2 H2O + Orthophosphate (R04457, EC 2.5.1.78). Catalysed by 6,7-dimethyl-8-ribityllumazine synthase: ribH (CLC_2762).
Step 7: 6,7-Dimethyl-8-(D-ribityl)lumazine <=> Riboflavin. 2 6,7-Dimethyl-8-(D-ribityl)lumazine <=> Riboflavin + 5-Amino-6-(1-D-ribitylamino)uracil (R00066, EC 2.5.1.9). Catalysed by riboflavin synthase: ribE (CLC_2764).
Step 8: Riboflavin <=> FMN. ATP + Riboflavin <=> ADP + FMN (R00549, EC 2.7.1.26). Catalysed by riboflavin kinase / FMN adenylyltransferase: ribF (CLC_2261).
Step 9: FMN <=> FAD. ATP + FMN <=> Diphosphate + FAD (R00161, EC 2.7.7.2). Catalysed by riboflavin kinase / FMN adenylyltransferase: ribF.

Histidine biosynthesis, PRPP => histidine (module M00026, partly present)
Step 1: 5-Phospho-alpha-D-ribose 1-diphosphate <=> 1-(5-Phospho-D-ribosyl)-ATP. 1-(5-Phospho-D-ribosyl)-ATP + Diphosphate <=> ATP + 5-Phospho-alpha-D-ribose 1-diphosphate (R01071, EC 2.4.2.17). Catalysed by ATP phosphoribosyltransferase: hisG (CLC_1597); ATP phosphoribosyltransferase regulatory subunit: hisZ (CLC_1596).
Step 2: 1-(5-Phospho-D-ribosyl)-ATP <=> Phosphoribosyl-AMP. Reaction R04035.
Step 3: Phosphoribosyl-AMP <=> 5-(5-Phospho-D-ribosylaminoformimino)-1-(5-phosphoribosyl)-imidazole-4-carboxamide. Reaction R04037.
Step 4: 5-(5-Phospho-D-ribosylaminoformimino)-1-(5-phosphoribosyl)-imidazole-4-carboxamide <=> N-(5'-Phospho-D-1'-ribulosylformimino)-5-amino-1-(5''-phospho-D-ribosyl)-4-imidazolecarboxamide (R04640, EC 5.3.1.16). Catalysed by phosphoribosylformimino-5-aminoimidazole carboxamide ribotide isomerase: hisA (CLC_1601).
Step 5: N-(5'-Phospho-D-1'-ribulosylformimino)-5-amino-1-(5''-phospho-D-ribosyl)-4-imidazolecarboxamide <=> D-erythro-1-(Imidazol-4-yl)glycerol 3-phosphate. N-(5'-Phospho-D-1'-ribulosylformimino)-5-amino-1-(5''-phospho-D-ribosyl)-4-imidazolecarboxamide + L-Glutamine <=> D-erythro-1-(Imidazol-4-yl)glycerol 3-phosphate + 1-(5'-Phosphoribosyl)-5-amino-4-imidazolecarboxamide + L-Glutamate (R04558, EC 4.3.2.10). Catalysed by imidazole glycerol-phosphate synthase subunit HisF: hisF (CLC_1603); imidazole glycerol-phosphate synthase subunit HisH: hisH (CLC_1600).
Step 6: D-erythro-1-(Imidazol-4-yl)glycerol 3-phosphate <=> 3-(Imidazol-4-yl)-2-oxopropyl phosphate. D-erythro-1-(Imidazol-4-yl)glycerol 3-phosphate <=> 3-(Imidazol-4-yl)-2-oxopropyl phosphate + H2O (R03457, EC 4.2.1.19). Catalysed by imidazoleglycerol-phosphate dehydratase: hisB (CLC_1599).
Step 7: 3-(Imidazol-4-yl)-2-oxopropyl phosphate <=> L-Histidinol phosphate. L-Histidinol phosphate + 2-Oxoglutarate <=> 3-(Imidazol-4-yl)-2-oxopropyl phosphate + L-Glutamate (R03243, EC 2.6.1.9). Catalysed by histidinol-phosphate aminotransferase: hisC (CLC_1602).
Step 8: L-Histidinol phosphate <=> L-Histidinol. L-Histidinol phosphate + H2O <=> L-Histidinol + Orthophosphate (R03013, EC 3.1.3.15). Catalysed by histidinol-phosphatase (PHP family): hisJ (CLC_2443).
Step 9: L-Histidinol <=> L-Histidinal. L-Histidinol + NAD+ <=> L-Histidinal + NADH + H+ (R03012, EC 1.1.1.23). Catalysed by histidinol dehydrogenase: hisD (CLC_1598).
Step 10: L-Histidinal <=> L-Histidine. L-Histidinal + H2O + NAD+ <=> L-Histidine + NADH + H+ (R01163, EC 1.1.1.23). Catalysed by histidinol dehydrogenase: hisD.

Citrate cycle (TCA cycle, Krebs cycle) (module M00009, partly present)
Step 1: Acetyl-CoA + Oxaloacetate <=> Citrate. Reaction R00351 (CLC_0483), as in step 1 of module M00010.
Step 2: Citrate <=> Isocitrate. Reaction R01325 (CLC_0484), as in step 2 of module M00010. Then: Reaction R01900 (CLC_0484), as in step 2 of module M00010. Alternatively: Reaction R01324 (CLC_0484), as in step 2 of module M00010.
Step 3: Isocitrate <=> 2-Oxoglutarate. Reaction R00709 (CLC_0485), as in step 3 of module M00010.
Step 4: 2-Oxoglutarate + Enzyme N6-(lipoyl)lysine => [Dihydrolipoyllysine-residue succinyltransferase] S-succinyldihydrolipoyllysine. Reaction R00621 then R03316 or R01700.
Step 5: [Dihydrolipoyllysine-residue succinyltransferase] S-succinyldihydrolipoyllysine => Succinyl-CoA + Enzyme N6-(dihydrolipoyl)lysine. Reaction R02570.
Step 6: Enzyme N6-(dihydrolipoyl)lysine <=> Enzyme N6-(lipoyl)lysine. Reaction R07618 (CLC_0754, acoL), as in step 4 of module M00307.
  Alternative to steps 4-5: 2-Oxoglutarate <=> Succinyl-CoA. 2 Reduced ferredoxin + Succinyl-CoA + CO2 + 2 H+ <=> 2 Oxidized ferredoxin + 2-Oxoglutarate + CoA (R01197, EC 1.2.7.11, 1.2.7.3). Catalysed by 2-oxoglutarate/2-oxoacid ferredoxin oxidoreductase subunit alpha: CLC_3367; 2-oxoglutarate/2-oxoacid ferredoxin oxidoreductase subunit beta: CLC_3366B; 2-oxoglutarate ferredoxin oxidoreductase subunit delta: CLC_3368.
Step 7: Succinyl-CoA <=> Succinate. Reaction R00405 or R00432 or R00727 or R10343.
Step 8: Succinate <=> Fumarate. Reaction R02164.
Step 9: Fumarate <=> (S)-Malate. (S)-Malate <=> Fumarate + H2O (R01082, EC 4.2.1.2). Catalysed by fumarate hydratase subunit alpha: CLC_3386; fumarate hydratase subunit beta: CLC_3385.
Step 10: (S)-Malate <=> Oxaloacetate. Reaction R00342 or R00361.

Methionine biosynthesis, aspartate => homoserine => methionine (module M00017, partly present)
Step 1: L-Aspartate <=> 4-Phospho-L-aspartate. Reaction R00480 (CLC_1666, dapG, lysC), as in step 1 of module M00018.
Step 2: 4-Phospho-L-aspartate <=> L-Aspartate 4-semialdehyde. Reaction R02291 (asd), as in step 2 of module M00018.
Step 3: L-Aspartate 4-semialdehyde <=> L-Homoserine. Reaction R01773 (hom-1, hom-2), as in step 3 of module M00018. Alternatively: Reaction R01775 (hom-1, hom-2), as in step 3 of module M00018.
Step 4: L-Homoserine <=> O-Succinyl-L-homoserine. Succinyl-CoA + L-Homoserine <=> CoA + O-Succinyl-L-homoserine (R01777, EC 2.3.1.46). Catalysed by homoserine O-succinyltransferase/O-acetyltransferase: metA (CLC_1818).
Step 5: O-Succinyl-L-homoserine <=> L-Cystathionine. Reaction R03260.
Step 6: From the product of step 3: L-Homoserine <=> O-Phospho-L-homoserine. Reaction R01771 (thrB), as in step 4 of module M00018.
Step 7: O-Phospho-L-homoserine <=> L-Cystathionine. Reaction R13363.
Step 8: L-Cystathionine <=> L-Homocysteine. L-Cystathionine + H2O <=> L-Homocysteine + Ammonia + Pyruvate (R01286, EC 4.4.1.13). Catalysed by cysteine-S-conjugate beta-lyase: metC (CLC_0782); cysteine-S-conjugate beta-lyase: CLC_1437, CLC_1908.
Step 9: L-Homocysteine <=> L-Methionine. 5-Methyltetrahydrofolate + L-Homocysteine <=> Tetrahydrofolate + L-Methionine (R00946, EC 2.1.1.13). Catalysed by 5-methyltetrahydrofolate--homocysteine methyltransferase: CLC_1650.

C5 isoprenoid biosynthesis, non-mevalonate pathway (module M00096, partly present)
Step 1: D-Glyceraldehyde 3-phosphate + Pyruvate <=> 1-Deoxy-D-xylulose 5-phosphate. Pyruvate + D-Glyceraldehyde 3-phosphate <=> 1-Deoxy-D-xylulose 5-phosphate + CO2 (R05636, EC 2.2.1.7). Catalysed by 1-deoxy-D-xylulose-5-phosphate synthase: dxs (CLC_1825).
Step 2: 1-Deoxy-D-xylulose 5-phosphate <=> 2-C-Methyl-D-erythritol 4-phosphate. 2-C-Methyl-D-erythritol 4-phosphate + NADP+ <=> 1-Deoxy-D-xylulose 5-phosphate + NADPH + H+ (R05688, EC 1.1.1.267). Catalysed by 1-deoxy-D-xylulose-5-phosphate reductoisomerase: dxr (CLC_2273).
Step 3: 2-C-Methyl-D-erythritol 4-phosphate <=> 4-(Cytidine 5'-diphospho)-2-C-methyl-D-erythritol. 2-C-Methyl-D-erythritol 4-phosphate + CTP <=> 4-(Cytidine 5'-diphospho)-2-C-methyl-D-erythritol + Diphosphate (R05633, EC 2.7.7.60). Catalysed by 2-C-methyl-D-erythritol 4-phosphate cytidylyltransferase: ispD (CLC_3453).
Step 4: 4-(Cytidine 5'-diphospho)-2-C-methyl-D-erythritol <=> 2-Phospho-4-(cytidine 5'-diphospho)-2-C-methyl-D-erythritol. 4-(Cytidine 5'-diphospho)-2-C-methyl-D-erythritol + ATP <=> 2-Phospho-4-(cytidine 5'-diphospho)-2-C-methyl-D-erythritol + ADP (R05634, EC 2.7.1.148). Catalysed by 4-diphosphocytidyl-2-C-methyl-D-erythritol kinase: ipk (CLC_0169).
Step 5: 2-Phospho-4-(cytidine 5'-diphospho)-2-C-methyl-D-erythritol <=> 2-C-Methyl-D-erythritol 2,4-cyclodiphosphate. 2-Phospho-4-(cytidine 5'-diphospho)-2-C-methyl-D-erythritol <=> 2-C-Methyl-D-erythritol 2,4-cyclodiphosphate + CMP (R05637, EC 4.6.1.12). Catalysed by 2-C-methyl-D-erythritol 2,4-cyclodiphosphate synthase: ispF (CLC_0114).
Step 6: 2-C-Methyl-D-erythritol 2,4-cyclodiphosphate <=> 1-Hydroxy-2-methyl-2-butenyl 4-diphosphate. 2-C-Methyl-D-erythritol 2,4-cyclodiphosphate + 2 Reduced ferredoxin <=> 1-Hydroxy-2-methyl-2-butenyl 4-diphosphate + H2O + 2 Oxidized ferredoxin (R08689, EC 1.17.7.1). Catalysed by (E)-4-hydroxy-3-methylbut-2-enyl-diphosphate synthase: ispG (CLC_2271). Alternatively: 1-Hydroxy-2-methyl-2-butenyl 4-diphosphate + H2O + Oxidized flavodoxin <=> 2-C-Methyl-D-erythritol 2,4-cyclodiphosphate + Reduced flavodoxin (R10859, EC 1.17.7.3). Catalysed by (E)-4-hydroxy-3-methylbut-2-enyl-diphosphate synthase: ispG.
Step 7: 1-Hydroxy-2-methyl-2-butenyl 4-diphosphate <=> Isopentenyl diphosphate. 1-Hydroxy-2-methyl-2-butenyl 4-diphosphate + 2 Reduced ferredoxin + 2 H+ <=> Isopentenyl diphosphate + 2 Oxidized ferredoxin + H2O (R05884, EC 1.17.7.4). Catalysed by 4-hydroxy-3-methylbut-2-en-1-yl diphosphate reductase: CLC_1749.
Step 8: Isopentenyl diphosphate <=> Dimethylallyl diphosphate. Reaction R01123.

Reductive citrate cycle (Arnon-Buchanan cycle) (module M00173, partly present)
Step 1: Acetyl-CoA <=> Pyruvate. Reaction R01196 (CLC_3367, CLC_3366B, CLC_1235, CLC_2634), as in the alternative to steps 1-3 of module M00307. Alternatively: Reaction R10866 (CLC_1235, CLC_2634), as in the alternative to steps 1-3 of module M00307.
Step 2: Pyruvate <=> Phosphoenolpyruvate. ATP + Pyruvate + Orthophosphate <=> AMP + Phosphoenolpyruvate + Diphosphate (R00206, EC 2.7.9.1). Catalysed by pyruvate, orthophosphate dikinase: ppdK (CLC_2837).
Step 3: Phosphoenolpyruvate <=> Oxaloacetate. Reaction R00345.
  Alternative to steps 2-3: Pyruvate <=> Oxaloacetate. ATP + Pyruvate + HCO3- <=> ADP + Orthophosphate + Oxaloacetate (R00344, EC 6.4.1.1). Catalysed by pyruvate carboxylase: pyc (CLC_3254).
Step 4: Oxaloacetate <=> (S)-Malate. Reaction R00342.
Step 5: (S)-Malate <=> Fumarate. Reaction R01082 (CLC_3386, CLC_3385), as in step 9 of module M00009.
Step 6: Fumarate <=> Succinate. Reaction R02164 or R00402.
Step 7: Succinate <=> Succinyl-CoA. Reaction R00405.
Step 8: Succinyl-CoA <=> 2-Oxoglutarate. Reaction R01197 (CLC_3367, CLC_3366B, CLC_3368), as in the alternative to steps 4-5 of module M00009.
Step 9: 2-Oxoglutarate <=> Isocitrate. Reaction R00267.
Step 10: Isocitrate <=> cis-Aconitate. Reaction R01900 (CLC_0484), as in step 2 of module M00010.
Step 11: cis-Aconitate <=> Citrate. Reaction R01325 (CLC_0484), as in step 2 of module M00010.
Step 12: Citrate <=> (3S)-Citryl-CoA. Reaction R01322.
Step 13: (3S)-Citryl-CoA <=> Oxaloacetate + Acetyl-CoA. Reaction R00354.

Cobalamin biosynthesis, aerobic, uroporphyrinogen III => precorrin 2 => cobyrinate a,c-diamide (module M00925, partly present)
Step 1: Uroporphyrinogen III <=> Precorrin 2. Reaction R03194 (cobA_hemD), as in step 1 of module M00924.
Step 2: Precorrin 2 <=> Precorrin 3A. S-Adenosyl-L-methionine + Precorrin 2 <=> S-Adenosyl-L-homocysteine + Precorrin 3A + H+ (R03948, EC 2.1.1.130). Catalysed by precorrin-2/cobalt-factor-2 C20-methyltransferase: cobI.
Step 3: Precorrin 3A <=> Precorrin 3B. Reaction R05217.
Step 4: Precorrin 3B <=> Precorrin 4. S-Adenosyl-L-methionine + Precorrin 3B <=> S-Adenosyl-L-homocysteine + Precorrin 4 (R05180, EC 2.1.1.131). Catalysed by precorrin-3B C17-methyltransferase / cobalt-factor III methyltransferase: cobJ.
Step 5: Precorrin 4 <=> Precorrin 5. S-Adenosyl-L-methionine + Precorrin 4 <=> S-Adenosyl-L-homocysteine + Precorrin 5 (R05181, EC 2.1.1.133). Catalysed by precorrin-4/cobalt-precorrin-4 C11-methyltransferase: cobM.
Step 6: Precorrin 5 <=> Precorrin 6X. Reaction R05219.
Step 7: Precorrin 6X <=> Precorrin 6Y. Precorrin 6Y + NADP+ <=> Precorrin 6X + NADPH + H+ (R05150, EC 1.3.1.54). Catalysed by precorrin-6A/cobalt-precorrin-6A reductase: cobK.
Step 8: Precorrin 6Y <=> Precorrin 8X. Reaction R05149.
Step 9: Precorrin 8X <=> Hydrogenobyrinate (R05177, EC 5.4.99.61). Catalysed by precorrin-8X/cobalt-precorrin-8 methylmutase: cobH.
Step 10: Hydrogenobyrinate <=> Hydrogenobyrinate a,c diamide. Hydrogenobyrinate + 2 L-Glutamine + 2 ATP + 2 H2O <=> Hydrogenobyrinate a,c diamide + 2 Orthophosphate + 2 L-Glutamate + 2 ADP (R05224, EC 6.3.5.9). Catalysed by cobyrinic acid a,c-diamide synthase: cobB.
Step 11: Hydrogenobyrinate a,c diamide <=> Cob(II)yrinate a,c diamide. Reaction R05227.

PreQ1 biosynthesis, GTP => 7-Aminomethyl-7-deazaguanine (module M00988, partly present)
Step 1: GTP <=> Formamidopyrimidine nucleoside triphosphate. Reaction R00428 (folE), as in step 1 of module M00126.
Step 2: Formamidopyrimidine nucleoside triphosphate <=> 2,5-Diaminopyrimidine nucleoside triphosphate. Reaction R05046 (folE), as in step 2 of module M00126.
Step 3: 2,5-Diaminopyrimidine nucleoside triphosphate <=> 2,5-Diamino-6-(5'-triphosphoryl-3',4'-trihydroxy-2'-oxopentyl)-amino-4-oxopyrimidine. Reaction R05048 (folE), as in step 3 of module M00126.
Step 4: 2,5-Diamino-6-(5'-triphosphoryl-3',4'-trihydroxy-2'-oxopentyl)-amino-4-oxopyrimidine <=> 7,8-Dihydroneopterin 3'-triphosphate. Reaction R04639 (folE), as in step 4 of module M00126.
Step 5: 7,8-Dihydroneopterin 3'-triphosphate <=> 6-Carboxy-5,6,7,8-tetrahydropterin. 7,8-Dihydroneopterin 3'-triphosphate + H2O <=> 6-Carboxy-5,6,7,8-tetrahydropterin + Acetaldehyde + Triphosphate (R09959, EC 4.1.2.50). Catalysed by 6-pyruvoyltetrahydropterin/6-carboxytetrahydropterin synthase: queD (CLC_0882), queD (CLC_1586).
Step 6: 6-Carboxy-5,6,7,8-tetrahydropterin <=> 7-Carboxy-7-carbaguanine. 6-Carboxy-5,6,7,8-tetrahydropterin <=> 7-Carboxy-7-carbaguanine + Ammonia (R10002, EC 4.3.99.3). Catalysed by 7-carboxy-7-deazaguanine synthase: CLC_1587.
Step 7: 7-Carboxy-7-carbaguanine <=> 7-Cyano-7-carbaguanine. 2 ATP + Ammonia + 7-Carboxy-7-carbaguanine <=> 2 AMP + 2 Diphosphate + 7-Cyano-7-carbaguanine (R09978, EC 6.3.4.20). Catalysed by 7-cyano-7-deazaguanine synthase: CLC_1589.
Step 8: 7-Cyano-7-carbaguanine <=> 7-Aminomethyl-7-carbaguanine. Reaction R07605.

Shikimate pathway, phosphoenolpyruvate + erythrose-4P => chorismate (module M00022, partly present)
Step 1: Phosphoenolpyruvate + D-Erythrose 4-phosphate <=> 2-Dehydro-3-deoxy-D-arabino-heptonate 7-phosphate. Phosphoenolpyruvate + D-Erythrose 4-phosphate + H2O <=> 2-Dehydro-3-deoxy-D-arabino-heptonate 7-phosphate + Orthophosphate (R01826, EC 2.5.1.54). Catalysed by 3-deoxy-7-phosphoheptulonate synthase: aroF (CLC_1509).
Step 2: 2-Dehydro-3-deoxy-D-arabino-heptonate 7-phosphate <=> 3-Dehydroquinate. 2-Dehydro-3-deoxy-D-arabino-heptonate 7-phosphate <=> 3-Dehydroquinate + Orthophosphate (R03083, EC 4.2.3.4). Catalysed by 3-dehydroquinate synthase: aroB (CLC_1507), CLC_2089.
Step 3: 3-Dehydroquinate <=> 3-Dehydroshikimate. 3-Dehydroquinate <=> 3-Dehydroshikimate + H2O (R03084, EC 4.2.1.10). Catalysed by 3-dehydroquinate dehydratase II: aroQ (CLC_1842).
Step 4: 3-Dehydroshikimate <=> Shikimate. Reaction R02413.
Step 5: Shikimate <=> Shikimate 3-phosphate. ATP + Shikimate <=> ADP + Shikimate 3-phosphate (R02412, EC 2.7.1.71). Catalysed by shikimate kinase: aroK (CLC_1843).
